# Nucleotide metabolism - Schaalia zhouxuedongae ZJ405
KEGG pathway szu01232
Organism: Schaalia zhouxuedongae ZJ405
Derived from the reference map by orthology, which does not show that the pathway is active here.
Only part of this genome's gene assignments is listed here.
Class: Pathway map

Reactions:
* Xanthosine 5'-phosphate => GMP. ATP + Xanthosine 5'-phosphate + Ammonia <=> AMP + Diphosphate + GMP (R01230, EC 6.3.5.2). Catalysed by GMP synthase (glutamine-hydrolysing): guaA (G7Y41_01975).
* Xanthosine 5'-phosphate => GMP. ATP + Xanthosine 5'-phosphate + L-Glutamine + H2O <=> AMP + Diphosphate + GMP + L-Glutamate (R01231, EC 6.3.5.2). Catalysed by GMP synthase (glutamine-hydrolysing): guaA.
* Adenine => Hypoxanthine. Adenine + H2O <=> Hypoxanthine + Ammonia (R01244, EC 3.5.4.2). Catalysed by adenine deaminase: add (G7Y41_09250).
* Hypoxanthine => IMP. IMP + Diphosphate <=> Hypoxanthine + 5-Phospho-alpha-D-ribose 1-diphosphate (R01132, EC 2.4.2.8). Catalysed by hypoxanthine phosphoribosyltransferase: hpt (G7Y41_01455).
* Guanine => GMP. GMP + Diphosphate <=> Guanine + 5-Phospho-alpha-D-ribose 1-diphosphate (R01229, EC 2.4.2.8). Catalysed by hypoxanthine phosphoribosyltransferase: hpt.
* Xanthine => Xanthosine 5'-phosphate. Xanthosine 5'-phosphate + Diphosphate <=> Xanthine + 5-Phospho-alpha-D-ribose 1-diphosphate (R02142, EC 2.4.2.8). Catalysed by hypoxanthine phosphoribosyltransferase: hpt.
